AGORA 1.03 Clostridium leptum DSM 753: Pentose and glucuronate interconversions
Organism: Clostridium leptum DSM 753
6 reactions and 8 genes.

1. L-arabinitol:NADP oxidoreductase (ABTOXy)
   L-arabinitol + NADP+ <=> L-arabinose + H+ + NADPH  (cytosol)
   Genes: 428125.8.peg.1651 or 428125.8.peg.866 or 428125.8.peg.945

2. 2-dehydro-3-deoxygluconokinase (DDGLK), EC 2.7.1.178, 2.7.1.45
   2-Dehydro-3-deoxy-D-gluconate + ATP => 2-Dehydro-3-deoxy-D-gluconate 6-phosphate + ADP + H+  (cytosol)
   Genes: 428125.8.peg.468

3. L-ribulose-5-phosphate 3-epimerase (RB5PE)
   L-Ribulose 5-phosphate <=> L-Xylulose 5-phosphate  (cytosol)
   Genes: 428125.8.peg.942

4. L-ribulose-phosphate 4-epimerase (RBP4E), EC 5.1.3.4
   L-Ribulose 5-phosphate <=> D-xylulose 5-phosphate(2-)  (cytosol)
   Genes: 428125.8.peg.171

5. Rhamnulokinase (RMK2)
   ATP + L-xylulose <=> ADP + H+ + L-Xylulose 1-phosphate  (cytosol)
   Genes: 428125.8.peg.2821

6. UDPglucoseNAD+ oxidoreductase (UDPGDr)
   H2O + 2 NAD+ + UDPglucose <=> 3 H+ + 2 NADH + UDP-D-glucuronate  (cytosol)
   Genes: 428125.8.peg.2370

Genes: 428125.8.peg.1651, 428125.8.peg.866, 428125.8.peg.945, 428125.8.peg.468, 428125.8.peg.942, 428125.8.peg.171, 428125.8.peg.2821, 428125.8.peg.2370